Biosynthesis of nucleotide sugars - Enterococcus dispar
KEGG pathway eds01250
Organism: Enterococcus dispar (Prokaryotes > Bacteria > Bacilli > Enterococcus)
Derived from the reference map by orthology, which does not show that the pathway is active here.
Class: Pathway map

UDP-MurNAc biosynthesis, Fru-6P => UDP-MurNAc (module M00995, complete in this genome):
1) D-Fructose 6-phosphate => D-Glucosamine 6-phosphate. L-Glutamine + D-Fructose 6-phosphate <=> L-Glutamate + D-Glucosamine 6-phosphate (R00768, EC 2.6.1.16). Catalysed by glutamine---fructose-6-phosphate transaminase (isomerizing): glmS (PML78_00800).
2) D-Glucosamine 6-phosphate => alpha-D-Glucosamine 1-phosphate. alpha-D-Glucosamine 1-phosphate <=> D-Glucosamine 6-phosphate (R02060, EC 5.4.2.10). Catalysed by phosphoglucosamine mutase: glmM (PML78_00790).
3) alpha-D-Glucosamine 1-phosphate => N-Acetyl-alpha-D-glucosamine 1-phosphate. Acetyl-CoA + alpha-D-Glucosamine 1-phosphate <=> CoA + N-Acetyl-alpha-D-glucosamine 1-phosphate (R05332, EC 2.3.1.157). Catalysed by bifunctional UDP-N-acetylglucosamine pyrophosphorylase / glucosamine-1-phosphate N-acetyltransferase: glmU (PML78_06735).
4) N-Acetyl-alpha-D-glucosamine 1-phosphate => UDP-N-acetyl-alpha-D-glucosamine. UTP + N-Acetyl-alpha-D-glucosamine 1-phosphate <=> Diphosphate + UDP-N-acetyl-alpha-D-glucosamine (R00416, EC 2.7.7.23). Catalysed by bifunctional UDP-N-acetylglucosamine pyrophosphorylase / glucosamine-1-phosphate N-acetyltransferase: glmU.
5) UDP-N-acetyl-alpha-D-glucosamine => UDP-N-acetyl-3-(1-carboxyvinyl)-D-glucosamine. Phosphoenolpyruvate + UDP-N-acetyl-alpha-D-glucosamine <=> UDP-N-acetyl-3-(1-carboxyvinyl)-D-glucosamine + Orthophosphate (R00660, EC 2.5.1.7). Catalysed by UDP-N-acetylglucosamine 1-carboxyvinyltransferase: PML78_04305, murA (PML78_11890).
6) UDP-N-acetyl-3-(1-carboxyvinyl)-D-glucosamine => UDP-N-acetylmuramate. UDP-N-acetylmuramate + NAD+ <=> UDP-N-acetyl-3-(1-carboxyvinyl)-D-glucosamine + NADH + H+ (R03191, EC 1.3.1.98). Catalysed by UDP-N-acetylmuramate dehydrogenase: murB (PML78_11225). Alternatively: UDP-N-acetylmuramate + NADP+ <=> UDP-N-acetyl-3-(1-carboxyvinyl)-D-glucosamine + NADPH + H+ (R03192, EC 1.3.1.98). Catalysed by UDP-N-acetylmuramate dehydrogenase: murB.

UDP-Glc biosynthesis, Glc => UDP-Glc (module M00549, complete in this genome):
1) alpha-D-Glucose => alpha-D-Glucose 6-phosphate. ATP + alpha-D-Glucose <=> ADP + alpha-D-Glucose 6-phosphate (R01786, EC 2.7.1.2). Catalysed by glucokinase: PML78_02395, PML78_03540.
2) alpha-D-Glucose 6-phosphate => D-Glucose 1-phosphate. D-Glucose 1-phosphate <=> alpha-D-Glucose 6-phosphate (R00959, EC 5.4.2.2). Catalysed by phosphoglucomutase: PML78_03095, PML78_07545.
3) D-Glucose 1-phosphate => UDP-glucose. UTP + D-Glucose 1-phosphate <=> Diphosphate + UDP-glucose (R00289, EC 2.7.7.9). Catalysed by UTP--glucose-1-phosphate uridylyltransferase: galU (PML78_03180).

UDP-Gal biosynthesis, Gal => UDP-Gal (module M00554, complete in this genome):
1) alpha-D-Galactose => alpha-D-Galactose 1-phosphate. ATP + alpha-D-Galactose <=> ADP + alpha-D-Galactose 1-phosphate (R01092, EC 2.7.1.6). Catalysed by galactokinase: PML78_02355.
2) alpha-D-Galactose 1-phosphate => UDP-alpha-D-galactose. UDP-glucose + alpha-D-Galactose 1-phosphate <=> D-Glucose 1-phosphate + UDP-alpha-D-galactose (R00955, EC 2.7.7.12). Catalysed by UDPglucose--hexose-1-phosphate uridylyltransferase: galT (PML78_02345).

UDP-D-FucNAc4N biosynthesis, UDP-GlcNAc => UDP-D-FucNAc4N (module M01037, complete in this genome):
1) UDP-N-acetyl-alpha-D-glucosamine => UDP-2-acetamido-4-dehydro-2,6-dideoxyglucose. UDP-N-acetyl-alpha-D-glucosamine <=> UDP-2-acetamido-4-dehydro-2,6-dideoxyglucose + H2O (R10266, EC 4.2.1.135). Catalysed by UDP-N-acetylglucosamine 4,6-dehydratase: PML78_05135.
2) UDP-2-acetamido-4-dehydro-2,6-dideoxyglucose => UDP-2-acetamido-4-amino-2,4,6-trideoxy-D-galactose. UDP-2-acetamido-4-dehydro-2,6-dideoxyglucose + L-Glutamate <=> UDP-2-acetamido-4-amino-2,4,6-trideoxy-D-galactose + 2-Oxoglutarate (R13442, EC 2.6.1.-). Catalysed by UDP-4-amino-4,6-dideoxy-N-acetyl-beta-L-altrosamine / UDP-2-acetamido-4-dehydro-2,6-dideoxyglucose transaminase: PML78_05130.

Further reactions:
D-Fructose 6-phosphate <=> D-Mannose 6-phosphate. D-Mannose 6-phosphate <=> D-Fructose 6-phosphate (R00772, EC 5.3.1.8). Catalysed by mannose-6-phosphate isomerase: manA (PML78_05545).
UDP-N-acetyl-alpha-D-glucosamine <=> UDP-N-acetyl-D-mannosamine (R00420, EC 5.1.3.14). Catalysed by UDP-N-acetylglucosamine 2-epimerase (non-hydrolysing): wecB (PML78_00065).
UDP-glucose <=> UDP-alpha-D-galactose (R00291, EC 5.1.3.2). Catalysed by UDP-glucose 4-epimerase: galE (PML78_02350), PML78_05080.
D-Glucose 1-phosphate => ADP-glucose. ATP + D-Glucose 1-phosphate <=> Diphosphate + ADP-glucose (R00948, EC 2.7.7.27). Catalysed by glucose-1-phosphate adenylyltransferase: PML78_13060, glgD (PML78_13065).
alpha-D-Glucose 6-phosphate <=> D-Fructose 6-phosphate (R13199, EC 5.3.1.9). Catalysed by glucose-6-phosphate isomerase: PML78_12640.
D-Fructose => D-Fructose 6-phosphate. ATP + D-Fructose <=> ADP + D-Fructose 6-phosphate (R00760, EC 2.7.1.4). Catalysed by fructokinase: PML78_06200, PML78_08020.

Modules complete in this genome:
UDP-Glc biosynthesis, Glc => UDP-Glc (M00549)
UDP-Gal biosynthesis, Gal => UDP-Gal (M00554)
UDP-GlcNAc biosynthesis, prokaryotes, Fru-6P => UDP-GlcNAc (M00909)
UDP-MurNAc biosynthesis, Fru-6P => UDP-MurNAc (M00995)
UDP-D-FucNAc4N biosynthesis, UDP-GlcNAc => UDP-D-FucNAc4N (M01037)
